Glycine, serine and threonine metabolism - Dehalococcoides mccartyi GT
KEGG pathway deg00260
Organism: Dehalococcoides mccartyi GT (Prokaryotes > Bacteria > Chloroflexota > Dehalococcoides)
The steps and any description are KEGG's general ones. This genome's genes are matched to them by orthology.
Class: Metabolism > Amino acid metabolism

[Threonine biosynthesis, aspartate => homoserine => threonine (module M00018, partly present)]
Step 1: L-Aspartate => 4-Phospho-L-aspartate. ATP + L-Aspartate <=> ADP + 4-Phospho-L-aspartate (R00480, EC 2.7.2.4). Catalysed by aspartate kinase: DehalGT_1426.
Step 2: 4-Phospho-L-aspartate => L-Aspartate 4-semialdehyde. L-Aspartate 4-semialdehyde + Orthophosphate + NADP+ <=> 4-Phospho-L-aspartate + NADPH + H+ (R02291, EC 1.2.1.11). Catalysed by aspartate-semialdehyde dehydrogenase: DehalGT_0816.
Step 3: L-Aspartate 4-semialdehyde <=> L-Homoserine. L-Homoserine + NAD+ <=> L-Aspartate 4-semialdehyde + NADH + H+ (R01773, EC 1.1.1.3). Catalysed by homoserine dehydrogenase: DehalGT_0947. Alternatively: L-Homoserine + NADP+ <=> L-Aspartate 4-semialdehyde + NADPH + H+ (R01775, EC 1.1.1.3). Catalysed by homoserine dehydrogenase: DehalGT_0947.
Step 4: L-Homoserine => O-Phospho-L-homoserine. Reaction R01771. No gene is listed for this step.
Step 5: O-Phospho-L-homoserine => L-Threonine. O-Phospho-L-homoserine + H2O <=> L-Threonine + Orthophosphate (R01466, EC 4.2.3.1). Catalysed by threonine synthase: DehalGT_0946.

[Further reactions]
  Glycine <=> L-Serine. 5,10-Methylenetetrahydrofolate + Glycine + H2O <=> Tetrahydrofolate + L-Serine (R00945, EC 2.1.2.1). Catalysed by glycine hydroxymethyltransferase: DehalGT_0377.
  3-Phospho-D-glycerate <=> 3-Phosphonooxypyruvate. 3-Phospho-D-glycerate + NAD+ <=> 3-Phosphonooxypyruvate + NADH + H+ (R01513, EC 1.1.1.95). Catalysed by D-3-phosphoglycerate dehydrogenase / 2-oxoglutarate reductase: DehalGT_0536.
  L-Threonine <=> Glycine. L-Threonine <=> Glycine + Acetaldehyde (R00751, EC 4.1.2.48). Catalysed by threonine aldolase: DehalGT_0181.
  Glycine <=> L-Allothreonine. L-Allothreonine <=> Glycine + Acetaldehyde (R06171, EC 4.1.2.48). Catalysed by threonine aldolase: DehalGT_0181.
  L-Serine => L-Tryptophan. L-Serine + Indoleglycerol phosphate <=> L-Tryptophan + D-Glyceraldehyde 3-phosphate + H2O (R02722, EC 4.2.1.20). Catalysed by tryptophan synthase alpha chain: DehalGT_1187; tryptophan synthase beta chain: DehalGT_1186; tryptophan synthase beta chain: DehalGT_0871.
  2-Phospho-D-glycerate <=> 3-Phospho-D-glycerate (R01518, EC 5.4.2.12). Catalysed by 2,3-bisphosphoglycerate-independent phosphoglycerate mutase: DehalGT_0634, DehalGT_1428.
